TCA cycle VII (acetate-producers) in an organism or community that the file does not name
Subsystem of GCA_000011065.1 (dienerlab/2026_strain_course), a genome-scale metabolic model of an organism or community that the file does not name. It holds 29 reactions and 8 genes.

- O2 + L-Malate -> H2O2 + Oxaloacetate in the cytosol. (S)-Malate:oxygen oxidoreductase (EC 1.1.5.4), no gene assigned.
- H2O + Acetyl-CoA + Oxaloacetate -> H+ + CoA + Citrate in the cytosol. acetyl-CoA:oxaloacetate C-acetyltransferase (thioester-hydrolysing) (EC 2.3.3.3, 2.3.3.16, 2.3.3.1), no gene assigned.
- Citrate <-> Isocitrate in the cytosol. citrate hydroxymutase (EC 4.2.1.3), encoded by AE015928_1_2129.
- NADP + Isocitrate -> CO2 + NADPH + 2-Oxoglutarate in the cytosol. Isocitrate:NADP+ oxidoreductase (decarboxylating) (EC 1.1.1.42), encoded by AE015928_1_2128.
- CO2 + H+ + Succinyl-CoA + 2 Reducedferredoxin <-> 2-Oxoglutarate + CoA + 2 Oxidizedferredoxin in the cytosol. 2-oxoglutarate synthase (EC 1.2.7.3), encoded by AE015928_1_2899 and AE015928_1_2900.
- NADP + Isocitrate <-> H+ + NADPH + Oxalosuccinate in the cytosol. Isocitrate:NADP+ oxidoreductase (decarboxylating) (EC 1.1.1.42), encoded by AE015928_1_2128.
- H+ + Oxalosuccinate -> CO2 + 2-Oxoglutarate in the cytosol. oxalosuccinate carboxy-lyase (2-oxoglutarate-forming) (EC 1.1.1.42), encoded by AE015928_1_2128.
- NADP + D-threo-Isocitric acid <-> H+ + NADPH + Oxalosuccinate in the cytosol. Isocitrate:NADP+ oxidoreductase (EC 1.1.1.42), encoded by AE015928_1_2128.
- NADP + D-erythro-Isocitric acid <-> H+ + NADPH + Oxalosuccinate in the cytosol. Isocitrate:NADP+ oxidoreductase (EC 1.1.1.42), encoded by AE015928_1_2128.
- Isocitrate <-> H2O + cis-Aconitate in the cytosol. isocitrate hydro-lyase (cis-aconitate-forming) (EC 4.2.1.3), encoded by AE015928_1_2129.
- Citrate <-> H2O + cis-Aconitate in the cytosol. citrate hydro-lyase (cis-aconitate-forming) (EC 4.2.1.3), encoded by AE015928_1_2129.
- D-threo-Isocitric acid <-> H2O + cis-Aconitate in the cytosol. isocitrate hydro-lyase (cis-aconitate-forming) (EC 4.2.1.3), encoded by AE015928_1_2129.
- D-erythro-Isocitric acid <-> H2O + cis-Aconitate in the cytosol. isocitrate hydro-lyase (cis-aconitate-forming) (EC 4.2.1.3), encoded by AE015928_1_2129.
- Citrate <-> D-threo-Isocitric acid in the cytosol. citrate hydroxymutase (EC 4.2.1.3), encoded by AE015928_1_2129.
- NADP + D-threo-Isocitric acid -> CO2 + NADPH + 2-Oxoglutarate in the cytosol. Isocitrate:NADP+ oxidoreductase (decarboxylating) (EC 1.1.1.42), encoded by AE015928_1_2128.
- Citrate <-> D-erythro-Isocitric acid in the cytosol. citrate hydroxymutase (EC 4.2.1.3), encoded by AE015928_1_2129.
- NADP + D-erythro-Isocitric acid -> CO2 + NADPH + 2-Oxoglutarate in the cytosol. Isocitrate:NADP+ oxidoreductase (decarboxylating) (EC 1.1.1.42), encoded by AE015928_1_2128.
- L-Malate <-> H2O + Fumarate in the cytosol. (S)-malate hydro-lyase (fumarate-forming) (EC 4.2.1.2), encoded by AE015928_1_2315 or AE015928_1_2812.
- Fumarate + Menaquinol 8 -> Succinate + Menaquinone 8 in the cytosol. fumarate reductase (EC 1.3.5.1), encoded by AE015928_1_3262.
- Succinate + Ubiquinone-8 -> Fumarate + Ubiquinol-8 in the cytosol. fumarate reductase complex (i.e. FRD, involved in anaerobic respiration, repressed in aerobic respiration) (EC 1.3.5.1), encoded by AE015928_1_3262.
- Fumarate + 2-Demethylmenaquinol 8 -> Succinate + 2-Demethylmenaquinone 8 in the cytosol. fumarate reductase (EC 1.3.5.1), encoded by AE015928_1_3262.
- Succinate + Ubiquinone-6 -> Fumarate + Ubiquinol-6 in the cytosol. Succinic dehydrogenase (EC 1.3.5.1), encoded by AE015928_1_3262.
- Fumarate + Menaquinol6 -> Succinate + Menaquinone6 in the cytosol. fumarate reductase (EC 1.3.5.1), encoded by AE015928_1_3262.
- Fumarate [cytosol] + mql7 [extracellular space] <-> Succinate [cytosol] + Menaquinone 7 [extracellular space]. succinate dehydrogenase (menaquinol 7:0 proton) (EC 1.3.5.1), encoded by AE015928_1_3262.
- Acetyl-CoA + Succinate <-> Acetate + Succinyl-CoA in the cytosol. RXN-8807 (EC 2.8.3.18), encoded by AE015928_1_3271.
- L-Malate + Menaquinone6 -> Oxaloacetate + Menaquinol6 in the cytosol. MDH4 (EC 1.1.5.4), no gene assigned.
- Fumarate [cytosol] + methymenaquinol 7 [extracellular space] -> Succinate [cytosol] + methylmenaquinone 7 [extracellular space]. succinate dehydrogenase (methylmenaquinol 7: 0proton) (EC 1.3.5.1), encoded by AE015928_1_3262.
- L-Malate + Menaquinone 8 -> Oxaloacetate + Menaquinol 8 in the cytosol. Malate dehydrogenase (menaquinone 8 as acceptor) (EC 1.1.5.4), no gene assigned.
- L-Malate + Ubiquinone-8 -> Oxaloacetate + Ubiquinol-8 in the cytosol. FAD-dependent malate dehydrogenase (EC 1.1.5.4), no gene assigned.